Fatty acid biosynthesis in Saccharomyces cerevisiae S288C
Subsystem of The Consensus Genome-Scale Metabolic Model of Yeast (hongzhonglu/digital_cell_course), a genome-scale metabolic model of Saccharomyces cerevisiae S288C. It holds 23 reactions and 10 genes.

- acetyl-CoA + ACP1 <=> acetyl-ACP + CoA in the mitochondrion. acetyl-CoA ACP transacylase, encoded by ACP1 [YKL192C]. PMID 15387819.
- acetyl-CoA + ATP + bicarbonate => ADP + H+ + malonyl-CoA + phosphate in the cytoplasm. acetyl-CoA carboxylase, reaction (EC 6.3.4.14), encoded by BPL1 [YDL141W] and ACC1 [YNR016C].
- acetyl-CoA + 21 H+ + 7 malonyl-CoA + 14 NADPH => 7 CO2 + 7 CoA + 7 H2O + 14 NADP(+) + palmitoyl-CoA in the cytoplasm. fatty-acyl-CoA synthase (n-C16:0CoA) (EC 2.3.1.86), encoded by FAS1 [YKL182W] and FAS2 [YPL231W]. PMID 22345606.
- acetyl-CoA + 24 H+ + 8 malonyl-CoA + 16 NADPH => 8 CO2 + 8 CoA + 8 H2O + 16 NADP(+) + stearoyl-CoA in the cytoplasm. fatty-acyl-CoA synthase (n-C18:0CoA) (EC 2.3.1.86), encoded by FAS1 [YKL182W] and FAS2 [YPL231W]. PMID 22345606.
- ATP + CoA + palmitate <=> AMP + diphosphate + palmitoyl-CoA in the peroxisome. fatty-acid--CoA ligase (hexadecanoate) (EC 6.2.1.3), encoded by FAA2 [YER015W].
- malonyl-CoA + ACP1 <=> carboxyacetyl-ACP + CoA in the mitochondrion. malonyl-CoA-ACP transacylase (EC 2.3.1.39), encoded by ACP1 [YKL192C] and MCT1 [YOR221C]. PMID 15387819.
- CoA + ATP + laurate <=> lauroyl-CoA + AMP + diphosphate in the endoplasmic reticulum membrane. fatty-acid--CoA ligase (dodecanoate), ER membrane (EC 6.2.1.3), encoded by FAA1 [YOR317W]. PMID 22345606.
- CoA + ATP + myristate <=> myristoyl-CoA + AMP + diphosphate in the endoplasmic reticulum membrane. fatty-acid--CoA ligase (tetradecanoate), ER membrane (EC 6.2.1.3), encoded by FAA4 [YMR246W] or FAA1 [YOR317W]. PMID 22345606.
- CoA + ATP + palmitate <=> palmitoyl-CoA + AMP + diphosphate in the endoplasmic reticulum membrane. fatty-acid--CoA ligase (hexadecanoate), ER membrane (EC 6.2.1.3), encoded by FAA4 [YMR246W] or FAA1 [YOR317W]. PMID 22345606.
- CoA + ATP + palmitoleate <=> palmitoleoyl-CoA(4-) + AMP + diphosphate in the endoplasmic reticulum membrane. fatty-acid--CoA ligase (hexadecenoate), ER membrane (EC 6.2.1.3), encoded by FAA4 [YMR246W] or FAA1 [YOR317W]. PMID 22345606.
- CoA + ATP + stearate <=> stearoyl-CoA + AMP + diphosphate in the endoplasmic reticulum membrane. fatty-acid--CoA ligase (octadecanoate), ER membrane (EC 6.2.1.3), encoded by FAA4 [YMR246W] or FAA1 [YOR317W]. PMID 22345606.
- CoA + ATP + oleate <=> oleoyl-CoA + AMP + diphosphate in the endoplasmic reticulum membrane. fatty-acid--CoA ligase (octadecenoate), ER membrane (EC 6.2.1.3), encoded by FAA4 [YMR246W] or FAA1 [YOR317W]. PMID 22345606.
- CoA + ATP + laurate <=> diphosphate + AMP + lauroyl-CoA in the lipid particle. fatty-acid--CoA ligase (dodecanoate), lipid particle (EC 6.2.1.3), encoded by FAA1 [YOR317W]. PMID 22345606.
- CoA + ATP + myristate <=> diphosphate + AMP + myristoyl-CoA in the lipid particle. fatty-acid--CoA ligase (tetradecanoate), lipid particle (EC 6.2.1.3), encoded by FAA4 [YMR246W] or FAA1 [YOR317W]. PMID 22345606.
- CoA + ATP + palmitate <=> diphosphate + AMP + palmitoyl-CoA in the lipid particle. fatty-acid--CoA ligase (hexadecanoate), lipid particle (EC 6.2.1.3), encoded by FAA4 [YMR246W] or FAA1 [YOR317W]. PMID 22345606.
- CoA + ATP + palmitoleate <=> diphosphate + AMP + palmitoleoyl-CoA(4-) in the lipid particle. fatty-acid--CoA ligase (hexadecenoate), lipid particle (EC 6.2.1.3), encoded by FAA4 [YMR246W] or FAA1 [YOR317W]. PMID 22345606.
- CoA + ATP + stearate <=> diphosphate + AMP + stearoyl-CoA in the lipid particle. fatty-acid--CoA ligase (octadecanoate), lipid particle (EC 6.2.1.3), encoded by FAA4 [YMR246W] or FAA1 [YOR317W]. PMID 22345606.
- CoA + ATP + oleate <=> diphosphate + AMP + oleoyl-CoA in the lipid particle. fatty-acid--CoA ligase (octadecenoate), lipid particle (EC 6.2.1.3), encoded by FAA4 [YMR246W] or FAA1 [YOR317W]. PMID 22345606.
- ATP + CoA + arachidate <=> AMP + diphosphate + icosanoyl-CoA in the cell envelope. fatty-acid--CoA ligase (arachidate), cell envelope (EC 6.2.1.3), encoded by FAA3 [YIL009W]. PMID 22345606.
- ATP + CoA + behenate <=> AMP + diphosphate + docosanoyl-CoA in the cell envelope. fatty-acid--CoA ligase (behenate), cell envelope (EC 6.2.1.3), encoded by FAA3 [YIL009W]. PMID 22345606.
- ATP + CoA + lignoceric acid <=> AMP + diphosphate + tetracosanoyl-CoA in the cell envelope. fatty-acid--CoA ligase (lignoceric acid), cell envelope (EC 6.2.1.3), encoded by FAA3 [YIL009W]. PMID 22345606.
- ATP + CoA + cerotic acid <=> AMP + diphosphate + hexacosanoyl-CoA in the cell envelope. fatty-acid--CoA ligase (cerotic acid), cell envelope (EC 6.2.1.3), encoded by FAA3 [YIL009W]. PMID 22345606.
- ATP + CoA + (9Z,12Z)-octadecadienoate => AMP + diphosphate + trans-2,cis-9-octadecadienoyl-CoA in the cytoplasm. long-chain-fatty-acid---CoA ligase (EC 6.2.1.3), encoded by FAA1 [YOR317W] or FAA2 [YER015W] or FAA4 [YMR246W] or FAA3 [YIL009W]. metabolites observed in metabolomics data (PR #156)

Genes: ACP1, BPL1, ACC1, FAA2, MCT1, FAS1, FAS2, FAA1, FAA4, FAA3